One subsystem of ecModel (SysBioChalmers/EnzymeConstrained_humanModels), a genome-scale metabolic model of Homo sapiens: 4 reactions and 5 genes.
The model file names no subsystems; reactions are grouped by the subsystem or pathway that their identifiers have in BiGG, VMH, KEGG or MetaCyc, so a group may be only a fragment of its pathway.

- H+ + mercaptopyruvate + sulfite -> pmet_r0595 in the cytosol. 3-Mercaptopyruvate:Cyanide Sulfurtransferase (arm), encoded by MPST or TST.
- cysteine [cytosol] + H2O [cytosol] + 3.7037e-05 prot_P32929 [extracellular] -> H+ [cytosol] + H2S [cytosol] + NH4+ [cytosol] + pyruvate [cytosol]. L-Cysteine L-Homocysteine-Lyase (Deaminating) (No1), encoded by CTH.
- H+ + H2S + serine -> pmet_r0210 in the cytosol. L-Serine Hydro-Lyase (Adding Homocysteine) (arm), encoded by CBS or LOC102724560.
- H+ [cytosol] + H2S [cytosol] + NH4+ [cytosol] + pyruvate [cytosol] + 3.7037e-05 prot_P32929 [extracellular] -> cysteine [cytosol] + H2O [cytosol]. L-Cysteine L-Homocysteine-Lyase (Deaminating) (reversible) (No1), encoded by CTH.

Subsystem: Methionine and cysteine metabolism